One subsystem of AGORA2 Corynebacterium ulcerans 809, a genome-scale metabolic model of Corynebacterium ulcerans 809, version 2.01: 139 reactions and 101 genes.

1. Demand for ATP, Cytosolic
   ATP + Water => ADP + proton + hydrogenphosphate  (cytosol)
   MetaNetX MNXR892

2. DNA replication
   => DNA replication  (cytosol)
   Genes: g.3796.peg.1646 and g.3796.peg.1184 and g.3796.peg.15 and g.3796.peg.1638 and g.3796.peg.2271 and g.3796.peg.1824 and unknown genes and g.3796.peg.2142 and g.3796.peg.901 and g.3796.peg.738 and unknown gene and g.3796.peg.300 and g.3796.peg.833 and g.3796.peg.956 and unknown genes and g.3796.peg.1495 and g.3796.peg.1542 and g.3796.peg.1227 and g.3796.peg.1384 and unknown gene and g.3796.peg.865

3. Protein biosynthesis
   => Protein biosynthesis  (cytosol)
   Genes: g.3796.peg.1735 and g.3796.peg.2115 and g.3796.peg.2213 and g.3796.peg.1305 and g.3796.peg.1546 and g.3796.peg.1288 and g.3796.peg.1560 and g.3796.peg.1013 and g.3796.peg.1844 and g.3796.peg.215 and g.3796.peg.2099 and g.3796.peg.1879 and g.3796.peg.1800 and g.3796.peg.832 and unknown gene and g.3796.peg.558 and g.3796.peg.4 and g.3796.peg.610 and g.3796.peg.1790 and g.3796.peg.1499 and g.3796.peg.380 and g.3796.peg.526 and g.3796.peg.2224 and g.3796.peg.1701 and g.3796.peg.430 and g.3796.peg.1064 and g.3796.peg.1619 and g.3796.peg.1404 and g.3796.peg.925 and g.3796.peg.842 and unknown gene and g.3796.peg.1695 and g.3796.peg.788 and g.3796.peg.891 and g.3796.peg.1632 and g.3796.peg.2176 and g.3796.peg.1220 and g.3796.peg.1684 and g.3796.peg.456 and g.3796.peg.1641 and g.3796.peg.1324 and g.3796.peg.250 and g.3796.peg.994 and g.3796.peg.598 and g.3796.peg.1994 and unknown gene and g.3796.peg.1691 and g.3796.peg.312 and g.3796.peg.1080 and g.3796.peg.2072 and g.3796.peg.1576 and g.3796.peg.1780 and g.3796.peg.1152 and g.3796.peg.273 and g.3796.peg.214 and g.3796.peg.1567 and g.3796.peg.1322 and g.3796.peg.1942 and g.3796.peg.1113 and g.3796.peg.1846 and g.3796.peg.1924 and g.3796.peg.1565 and g.3796.peg.1052 and g.3796.peg.1252 and g.3796.peg.1509 and g.3796.peg.1754 and g.3796.peg.1752 and g.3796.peg.1718 and g.3796.peg.1570 and unknown gene and g.3796.peg.1003 and g.3796.peg.1543 and g.3796.peg.1836 and g.3796.peg.1713 and g.3796.peg.169 and g.3796.peg.768 and g.3796.peg.1943

4. RNA transcription
   => RNA transcription  (cytosol)
   Genes: g.3796.peg.1827 and g.3796.peg.576 and unknown gene and g.3796.peg.955 and g.3796.peg.2047 and g.3796.peg.1688 and g.3796.peg.1814 and g.3796.peg.21 and g.3796.peg.984 and g.3796.peg.1054 and g.3796.peg.1156 and g.3796.peg.1428 and unknown gene

Boundary reactions, cytosol, leaves the system: 4-Hydroxy-benzyl alcohol; S-Adenosyl-4-methylthio-2-oxobutanoate; Sodium; Biotin; 5-Deoxyadenosine; L-homocysteine; teichuronic acid (GlcA + GalNac, 45 repeating unit); [ThiS protein].

Boundary reactions, cytosol, both ways: 4,5-dihydroxy-2,3-pentanedione; Produced biomass; Peptidoglycan polymer (n-1 subunits); Sulfur; Thiocarboxy-[ThiS protein].

Boundary reactions, extracellular space, both ways: L-dopa; 4-Aminobutanoate; 4-Aminobenzoate; 4-Amino-5-hydroxymethyl-2-methylpyrimidine; 4-hydroxybenzoate; 5-hydroxy-L-tryptophan; Tyr-194 of apo-glycogenin protein (primer for glycogen synthesis); Acetate; N-acetyl-D-glucosamine; Adenosine; L-alanine; L-alanyl-L-aspartate; L-alanyl-L-glutamine; L-alanyl-L-glutamate; L-alanylglycine; L-alanyl-L-histidine; L-alanyl-L-leucine; L-alanyl-L-threonine; L-arabinose; Arbutin; L-arginine; L-aspartate; Biotin; calcium(2+); Cadmium; L-cysteinylglycine; Choline; Citrate; Chloride; Carbon dioxide; Co2+; Cu2+; Cytidine; 2-deoxyadenosine; Deoxycytidine; Gemcitabine; 2,2-Difluorodeoxyuridine; Deoxyguanosine; Deoxyinosine; Dopamine; Deoxyuridine; Fe3+; Formate; D-Fructose; galactitol; D-Glucosamine; glycolaldehyde; D-glucose; L-glutamine; L-glutamate; Glycyl-L-asparagine; Glycyl-L-aspartate; glycine betaine; Glycerol; Glycerol 3-phosphate; Gly-Cys; Glycyl-L-glutamine; Glycyl-L-glutamate; glycogen, structure 2 (glycogenin-1,6-{7[1,4-Glc], 4[1,4-Glc]}); glycogen, structure 4 (glycogenin-1,6-{2[1,4-Glc], [1,4-Glc]}); glycogen, structure 5 (glycogenin-2[1,4-Glc]); Glycylleucine; Glycyl-L-methionine; Glycylphenylalanine; Glycylproline; Glycyl-L-tyrosine; Guanine; proton; Water; Hypoxanthine; Inosine; potassium; L-lactate; L-malate; Maltose; Maltohexaose; maltotriose; D-Mannose; D-Methionine; L-methionine; L-methionyl-L-alanine; L-Methionine Sulfoxide; magnesium; Mn2+; D-Mannitol; Menaquinone 8; Sodium; Nicotinate; Ammonium; Nitrite; O2; octadecanoate (n-C18:0); Ornithine; oxalate(2-); L-phenylalanine; Protoheme; hydrogenphosphate; Pimelate; (R)-Pantothenate; Propionate; Diphosphate; L-proline; Pyridoxamine; Pyridoxal; Pyridoxine; Riboflavin; Salicin; D-glucitol; L-serine; sulfate; Spermidine; Serotonin; Succinate; Sucrose; Thiamin; Thymidine; Trehalose; L-tryptophan; Tryptamine; L-tyrosine; Uridine; Zinc.

Genes: g.3796.peg.1646, g.3796.peg.1184, g.3796.peg.15, g.3796.peg.1638, g.3796.peg.2271, g.3796.peg.1824, g.3796.peg.2142, g.3796.peg.901, g.3796.peg.738, g.3796.peg.300, g.3796.peg.833, g.3796.peg.956, g.3796.peg.1495, g.3796.peg.1542, g.3796.peg.1227, g.3796.peg.1384, g.3796.peg.865, g.3796.peg.1735, g.3796.peg.2115, g.3796.peg.2213, g.3796.peg.1305, g.3796.peg.1546, g.3796.peg.1288, g.3796.peg.1560, g.3796.peg.1013, g.3796.peg.1844, g.3796.peg.215, g.3796.peg.2099, g.3796.peg.1879, g.3796.peg.1800, g.3796.peg.832, g.3796.peg.558, g.3796.peg.4, g.3796.peg.610, g.3796.peg.1790, g.3796.peg.1499, g.3796.peg.380, g.3796.peg.526, g.3796.peg.2224, g.3796.peg.1701, g.3796.peg.430, g.3796.peg.1064, g.3796.peg.1619, g.3796.peg.1404, g.3796.peg.925, g.3796.peg.842, g.3796.peg.1695, g.3796.peg.788, g.3796.peg.891, g.3796.peg.1632, g.3796.peg.2176, g.3796.peg.1220, g.3796.peg.1684, g.3796.peg.456, g.3796.peg.1641, g.3796.peg.1324, g.3796.peg.250, g.3796.peg.994, g.3796.peg.598, g.3796.peg.1994, g.3796.peg.1691, g.3796.peg.312, g.3796.peg.1080, g.3796.peg.2072, g.3796.peg.1576, g.3796.peg.1780, g.3796.peg.1152, g.3796.peg.273, g.3796.peg.214, g.3796.peg.1567, g.3796.peg.1322, g.3796.peg.1942, g.3796.peg.1113, g.3796.peg.1846, g.3796.peg.1924, g.3796.peg.1565, g.3796.peg.1052, g.3796.peg.1252, g.3796.peg.1509, g.3796.peg.1754, g.3796.peg.1752, g.3796.peg.1718, g.3796.peg.1570, g.3796.peg.1003, g.3796.peg.1543, g.3796.peg.1836, g.3796.peg.1713, g.3796.peg.169, g.3796.peg.768, g.3796.peg.1943, g.3796.peg.1827, g.3796.peg.576, g.3796.peg.955, g.3796.peg.2047, g.3796.peg.1688, g.3796.peg.1814, g.3796.peg.21, g.3796.peg.984, g.3796.peg.1054, g.3796.peg.1156, g.3796.peg.1428

Subsystem: Exchange/demand reaction